One subsystem of 1693.0 (lanl/friendlyNets), a genome-scale metabolic model of Bifidobacterium minimum: 15 reactions and 26 genes.
The model file names no subsystems; reactions are grouped by the subsystem or pathway that their identifiers have in BiGG, VMH, KEGG or MetaCyc, so a group may be only a fragment of its pathway.

1. Carbon-dioxide:ammonia ligase (ADP-forming,carbamate-phosphorylating), EC 6.3.4.16, 6.3.4.16-
   H2O + 2 ATP + CO2 + NH3 => Carbamoylphosphate + 2 ADP + Phosphate + 3 H+  (cytosol)
   Genes: KFI72709.1

2. L-Asparagine amidohydrolase, EC 3.5.1.1, 3.5.1.38
   H2O + L-Asparagine => NH3 + L-Aspartate  (cytosol)
   Genes: KFI73333.1

3. L-Aspartic acid:oxygen oxidoreductase (deaminating), EC 1.4.3.16, 1.4.3.2
   O2 + H2O + L-Aspartate => NH3 + H2O2 + Oxaloacetate  (cytosol)
   Genes: KFI71337.1

4. L-Aspartate:2-oxoglutarate aminotransferase, EC 2.6.1.1
   2-Oxoglutarate + L-Aspartate <=> L-Glutamate + Oxaloacetate  (cytosol)
   Genes: KFI72203.1 or KFI71330.1 or KFI74031.1 or KFI71800.1 or KFI72160.1 or KFI73994.1 or KFI73246.1

5. L-Alanine:2-oxoglutarate aminotransferase, EC 2.6.1.2
   2-Oxoglutarate + L-Alanine <=> Pyruvate + L-Glutamate  (cytosol)
   Genes: KFI72499.1

6. L-glutamine:D-fructose-6-phosphate isomerase (deaminating), EC 2.6.1.16
   L-Glutamine + D-fructose-6-phosphate <=> L-Glutamate + D-Glucosamine phosphate  (cytosol)
   Genes: KFI72392.1

7. 4-Aminobutanoate:2-oxoglutarate aminotransferase, EC 2.6.1.19
   GABA + 2-Oxoglutarate <=> 4-Oxobutanoate + L-Glutamate  (cytosol)
   Genes: KFI72309.1

8. L-Glutamate:ammonia ligase (ADP-forming), EC 6.3.1.2
   ATP + NH3 + L-Glutamate => ADP + Phosphate + L-Glutamine + H+  (cytosol)
   Genes: KFI72506.1 or KFI73069.1

9. L-Glutamine amidohydrolase, EC 3.5.1.2, 3.5.1.38, 6.3.5.4
   H2O + L-Glutamine => NH3 + L-Glutamate  (cytosol)
   Genes: KFI72447.1 or KFI72446.1 or KFI72038.1

10. L-Glutamate:NADP+ oxidoreductase (deaminating), EC 1.4.1.3, 1.4.1.4
   H2O + NADP + L-Glutamate <=> NADPH + NH3 + 2-Oxoglutarate + H+  (cytosol)
   Genes: KFI72995.1 or KFI72684.1 or KFI72685.1

11. L-Glutamate:NADP+ oxidoreductase (transaminating), EC 1.4.1.13
   NADP + 2 L-Glutamate <=> NADPH + 2-Oxoglutarate + L-Glutamine + H+  (cytosol)
   Genes: KFI72684.1 and KFI72685.1

12. Succinate-semialdehyde:NAD+ oxidoreductase, EC 1.2.1.16, 1.2.1.24
   H2O + NAD + 4-Oxobutanoate => NADH + Succinate + 2 H+  (cytosol)
   Genes: KFI72363.1 or KFI72218.1

13. L-Citrulline:L-aspartate ligase (AMP-forming), EC 6.3.4.5
   Citrulline + ATP + L-Aspartate => PPi + AMP + 2 H+ + L-Argininosuccinate  (cytosol)
   Genes: KFI72526.1

14. 2-(Nomega-L-arginino)succinate arginine-lyase (fumarate-forming), EC 4.3.2.1
   L-Argininosuccinate <=> L-Arginine + Fumarate  (cytosol)
   Genes: KFI72527.1

15. L-Aspartate ammonia-lyase, EC 3.5.1.38, 4.3.1.1
   L-Aspartate <=> NH3 + Fumarate  (cytosol)
   Genes: KFI72050.1

Subsystem: Alanine, aspartate and glutamate metabolism